1896986.0 (lanl/friendlyNets): Amino sugar and nucleotide sugar metabolism
Organism: Clostridium sp. CAG:245_30_32
12 reactions and 10 genes.
The model file names no subsystems; reactions are grouped by the subsystem or pathway that their identifiers have in BiGG, VMH, KEGG or MetaCyc, so a group may be only a fragment of its pathway.

1. UDP-N-acetylmuramate:NADP+ oxidoreductase, EC 1.1.1.158, 1.3.1.98
   NADP + UDP-MurNAc <=> UDP-N-acetylglucosamine enolpyruvate + NADPH + H+  (cytosol)
   Genes: OKZ89005.1

2. chitobiose N-acetylglucosaminohydrolase, EC 3.2.1.52
   Chitobiose + H2O => 2 N-Acetyl-D-glucosamine  (cytosol)
   Genes: OKZ89196.1

3. ATP:N-acetyl-D-glucosamine 6-phosphotransferase, EC 2.7.1.59
   ATP + N-Acetyl-D-glucosamine => ADP + H+ + N-Acetyl-D-glucosamine 6-phosphate  (cytosol)

4. N-Acetyl-D-glucosamine 1-phosphate 1,6-phosphomutase, EC 5.4.2.3
   N-Acetyl-D-glucosamine 6-phosphate => N-Acetyl-D-glucosamine1-phosphate  (cytosol)

5. UTP:N-acetyl-alpha-D-glucosamine-1-phosphate uridylyltransferase, EC 2.7.7.23
   UTP + N-Acetyl-D-glucosamine1-phosphate => PPi + UDP-N-acetylglucosamine  (cytosol)
   Genes: OKZ86519.1 or OKZ87204.1 or OKZ87164.1 or OKZ86520.1

6. Phosphoenolpyruvate:UDP-N-acetyl-D-glucosamine 1-carboxyvinyl-transferase, EC 2.5.1.7
   UDP-N-acetylglucosamine + Phosphoenolpyruvate => Phosphate + UDP-N-acetylglucosamine enolpyruvate  (cytosol)
   Genes: OKZ87111.1 or OKZ87207.1

7. UDP-N-acetyl-D-glucosamine 4-epimerase, EC 5.1.3.2, 5.1.3.7
   UDP-N-acetylglucosamine => UDP-N-acetyl-D-galactosamine  (cytosol)

8. N-Acetyl-D-glucosamine-6-phosphate amidohydrolase, EC 3.5.1.25
   H2O + N-Acetyl-D-glucosamine 6-phosphate => Acetate + D-Glucosamine phosphate  (cytosol)

9. D-Glucosamine 1-phosphate 1,6-phosphomutase, EC 5.4.2.10
   D-Glucosamine1-phosphate <=> D-Glucosamine phosphate  (cytosol)
   Genes: OKZ86666.1 or OKZ87203.1

10. N-acetyl-D-glucosamine 2-epimerase, EC 2.7.1.59, 5.1.3.8
   N-Acetyl-D-glucosamine => N-Acetyl-D-mannosamine  (cytosol)

11. N-acetyl-D-mannosamine N-acetylmannosaminohydrolase, EC 3.2.1.-, 5.1.3.14
   N-Acetyl-D-mannosamine + UDP => H2O + UDP-N-acetyl-D-mannosamine  (cytosol)

12. Acetyl-CoA:D-glucosamine-1-phosphate N-acetyltransferase, EC 2.3.1.157
   D-Glucosamine1-phosphate + Acetyl-CoA => N-Acetyl-D-glucosamine1-phosphate + CoA + H+  (cytosol)
   Genes: OKZ86520.1

Genes: OKZ89005.1, OKZ87111.1, OKZ87207.1, OKZ89196.1, OKZ86520.1, OKZ86666.1, OKZ87203.1, OKZ86519.1, OKZ87204.1, OKZ87164.1